A KEGG organism pathway
Organism: Pseudomonas putida BIRD-1 (Prokaryotes > Bacteria > other Gammaproteobacteria > Pseudomonas) (part 2 of 9)
The steps and any description are KEGG's general ones. This genome's genes are matched to them by orthology.

Reaction sequence 7:
3. (S)-4-Amino-5-oxopentanoate <=> 5-Aminolevulinate. 5-Aminolevulinate <=> (S)-4-Amino-5-oxopentanoate (R02272, EC 5.4.3.8). Catalysed by glutamate-1-semialdehyde 2,1-aminomutase: hemL (PPUBIRD1_4567).
4. 5-Aminolevulinate <=> Porphobilinogen. 2 5-Aminolevulinate <=> Porphobilinogen + 2 H2O (R00036, EC 4.2.1.24). Catalysed by porphobilinogen synthase: hemB (PPUBIRD1_2821).
5. Porphobilinogen <=> Hydroxymethylbilane. 4 Porphobilinogen + H2O <=> Hydroxymethylbilane + 4 Ammonia (R00084, EC 2.5.1.61). Catalysed by hydroxymethylbilane synthase: hemC (PPUBIRD1_0216).
6. Hydroxymethylbilane <=> Uroporphyrinogen III. Hydroxymethylbilane <=> Uroporphyrinogen III + H2O (R03165, EC 4.2.1.75). Catalysed by uroporphyrinogen-III synthase: hemD (PPUBIRD1_0217).
7. Uroporphyrinogen III <=> Coproporphyrinogen III. Uroporphyrinogen III <=> Coproporphyrinogen III + 4 CO2 (R03197, EC 4.1.1.37). Catalysed by uroporphyrinogen decarboxylase: hemE (PPUBIRD1_4863).
8. Coproporphyrinogen III <=> Protoporphyrinogen IX. Coproporphyrinogen III + Oxygen <=> Protoporphyrinogen IX + 2 CO2 + 2 H2O (R03220, EC 1.3.3.3). Catalysed by coproporphyrinogen III oxidase: hemF (PPUBIRD1_0102). Alternatively: Coproporphyrinogen III + 2 S-Adenosyl-L-methionine <=> Protoporphyrinogen IX + 2 CO2 + 2 L-Methionine + 2 5'-Deoxyadenosine (R06895, EC 1.3.98.3). Catalysed by oxygen-independent coproporphyrinogen III oxidase: hemN (PPUBIRD1_1592).
9. Protoporphyrinogen IX <=> Protoporphyrin. Protoporphyrinogen IX + 3 Acceptor <=> Protoporphyrin + 3 Reduced acceptor (R12605, EC 1.3.99.-). Catalysed by protoporphyrinogen IX oxidase: PPUBIRD1_0468.
10. Protoporphyrin <=> Heme. Protoporphyrin + Fe2+ <=> Heme + 2 H+ (R00310, EC 4.98.1.1). Catalysed by protoporphyrin/coproporphyrin ferrochelatase: hemH (PPUBIRD1_0790).

Reaction sequence 8:
1. L-Lysine <=> 5-Aminopentanamide. L-Lysine + Oxygen <=> 5-Aminopentanamide + CO2 + H2O (R00449, EC 1.13.12.2). Catalysed by lysine 2-monooxygenase: PPUBIRD1_0418.
2. 5-Aminopentanamide <=> 5-Aminopentanoate. 5-Aminopentanamide + H2O <=> 5-Aminopentanoate + Ammonia (R02273, EC 3.5.1.30). Catalysed by 5-aminopentanamidase: PPUBIRD1_0417.
3. 5-Aminopentanoate <=> 5-Oxopentanoate. 5-Aminopentanoate + 2-Oxoglutarate <=> 5-Oxopentanoate + L-Glutamate (R02274, EC 2.6.1.48). Catalysed by 5-aminovalerate/4-aminobutyrate aminotransferase: gabT (PPUBIRD1_0237).
4. 5-Oxopentanoate <=> Glutarate. 5-Oxopentanoate + NAD+ + H2O <=> Glutarate + NADH + H+ (R02401, EC 1.2.1.20). Catalysed by succinate-semialdehyde dehydrogenase / glutarate-semialdehyde dehydrogenase: gabD (PPUBIRD1_0236).
5. Glutarate + 2-Oxoglutarate <=> (S)-2-Hydroxyglutarate + Succinate. Glutarate + 2-Oxoglutarate + Oxygen <=> (S)-2-Hydroxyglutarate + Succinate + CO2 (R12216, EC 1.14.11.64). Catalysed by glutarate dioxygenase: PPUBIRD1_2827.
6. (S)-2-Hydroxyglutarate <=> 2-Oxoglutarate. (S)-2-Hydroxyglutarate + Quinone <=> 2-Oxoglutarate + Hydroquinone (R12217, EC 1.1.5.13). Catalysed by (S)-2-hydroxyglutarate dehydrogenase: PPUBIRD1_2826.
7. From the product of step 4: Glutarate <=> Glutaryl-CoA. Glutarate + Succinyl-CoA <=> Glutaryl-CoA + Succinate (R13035, EC 2.8.3.-). Catalysed by glutaryl-CoA transferase: PPUBIRD1_0189.
8. Glutaryl-CoA <=> Crotonoyl-CoA. Glutaryl-CoA + Electron-transferring flavoprotein <=> Crotonoyl-CoA + Reduced electron-transferring flavoprotein + CO2 (R02488, EC 1.3.8.6). Catalysed by glutaryl-CoA dehydrogenase: PPUBIRD1_0188.
9. Crotonoyl-CoA <=> (S)-3-Hydroxybutanoyl-CoA. Reaction R03026 (PPUBIRD1_1790, PPUBIRD1_2450, PPUBIRD1_2488, fadB_2, PPUBIRD1_3766, fadB_3), as in step 26 of reaction sequence 2.
10. (S)-3-Hydroxybutanoyl-CoA <=> Acetoacetyl-CoA. Reaction R01975 (fadB_3), as in step 27 of reaction sequence 2.
11. Acetoacetyl-CoA <=> Acetyl-CoA. Reaction R00238 (PPUBIRD1_0632, PPUBIRD1_2008, PPUBIRD1_3436, atoB, PPUBIRD1_4333, phaD, fadA), as in step 28 of reaction sequence 2.

Reaction sequence 9:
1. 5-Phospho-alpha-D-ribose 1-diphosphate <=> 1-(5-Phospho-D-ribosyl)-ATP. 1-(5-Phospho-D-ribosyl)-ATP + Diphosphate <=> ATP + 5-Phospho-alpha-D-ribose 1-diphosphate (R01071, EC 2.4.2.17). Catalysed by ATP phosphoribosyltransferase: hisG (PPUBIRD1_1018); ATP phosphoribosyltransferase regulatory subunit: hisZ (PPUBIRD1_4677).
2. 1-(5-Phospho-D-ribosyl)-ATP <=> Phosphoribosyl-AMP. 1-(5-Phospho-D-ribosyl)-ATP + H2O <=> Phosphoribosyl-AMP + Diphosphate (R04035, EC 3.6.1.31). Catalysed by phosphoribosyl-ATP pyrophosphohydrolase: hisE (PPUBIRD1_4803).
3. Phosphoribosyl-AMP <=> 5-(5-Phospho-D-ribosylaminoformimino)-1-(5-phosphoribosyl)-imidazole-4-carboxamide. Phosphoribosyl-AMP + H2O <=> 5-(5-Phospho-D-ribosylaminoformimino)-1-(5-phosphoribosyl)-imidazole-4-carboxamide (R04037, EC 3.5.4.19). Catalysed by phosphoribosyl-AMP cyclohydrolase: hisI (PPUBIRD1_4802).
4. 5-(5-Phospho-D-ribosylaminoformimino)-1-(5-phosphoribosyl)-imidazole-4-carboxamide <=> N-(5'-Phospho-D-1'-ribulosylformimino)-5-amino-1-(5''-phospho-D-ribosyl)-4-imidazolecarboxamide (R04640, EC 5.3.1.16). Catalysed by phosphoribosylformimino-5-aminoimidazole carboxamide ribotide isomerase: hisA (PPUBIRD1_0321).
5. N-(5'-Phospho-D-1'-ribulosylformimino)-5-amino-1-(5''-phospho-D-ribosyl)-4-imidazolecarboxamide <=> D-erythro-1-(Imidazol-4-yl)glycerol 3-phosphate. N-(5'-Phospho-D-1'-ribulosylformimino)-5-amino-1-(5''-phospho-D-ribosyl)-4-imidazolecarboxamide + L-Glutamine <=> D-erythro-1-(Imidazol-4-yl)glycerol 3-phosphate + 1-(5'-Phosphoribosyl)-5-amino-4-imidazolecarboxamide + L-Glutamate (R04558, EC 4.3.2.10). Catalysed by imidazole glycerol-phosphate synthase subunit HisF: hisF (PPUBIRD1_0322); imidazole glycerol-phosphate synthase subunit HisH: hisH (PPUBIRD1_0319).
6. D-erythro-1-(Imidazol-4-yl)glycerol 3-phosphate <=> 3-(Imidazol-4-yl)-2-oxopropyl phosphate. D-erythro-1-(Imidazol-4-yl)glycerol 3-phosphate <=> 3-(Imidazol-4-yl)-2-oxopropyl phosphate + H2O (R03457, EC 4.2.1.19). Catalysed by imidazoleglycerol-phosphate dehydratase: hisB (PPUBIRD1_0318).
7. 3-(Imidazol-4-yl)-2-oxopropyl phosphate <=> L-Histidinol phosphate. L-Histidinol phosphate + 2-Oxoglutarate <=> 3-(Imidazol-4-yl)-2-oxopropyl phosphate + L-Glutamate (R03243, EC 2.6.1.9). Catalysed by histidinol-phosphate aminotransferase: PPUBIRD1_1020.
8. L-Histidinol phosphate <=> L-Histidinol. L-Histidinol phosphate + H2O <=> L-Histidinol + Orthophosphate (R03013, EC 3.1.3.15). Catalysed by histidinol-phosphatase: PPUBIRD1_2575.
9. L-Histidinol <=> L-Histidinal. L-Histidinol + NAD+ <=> L-Histidinal + NADH + H+ (R03012, EC 1.1.1.23). Catalysed by histidinol dehydrogenase: hisD (PPUBIRD1_1019).
10. L-Histidinal <=> L-Histidine. L-Histidinal + H2O + NAD+ <=> L-Histidine + NADH + H+ (R01163, EC 1.1.1.23). Catalysed by histidinol dehydrogenase: hisD.

Reaction sequence 10:
1. L-Aspartate <=> 4-Phospho-L-aspartate. ATP + L-Aspartate <=> ADP + 4-Phospho-L-aspartate (R00480, EC 2.7.2.4). Catalysed by aspartate kinase: PPUBIRD1_1430.
2. 4-Phospho-L-aspartate <=> L-Aspartate 4-semialdehyde. L-Aspartate 4-semialdehyde + Orthophosphate + NADP+ <=> 4-Phospho-L-aspartate + NADPH + H+ (R02291, EC 1.2.1.11). Catalysed by aspartate-semialdehyde dehydrogenase: asd (PPUBIRD1_3679).
3. L-Aspartate 4-semialdehyde <=> (2S,4S)-4-Hydroxy-2,3,4,5-tetrahydrodipicolinate. L-Aspartate 4-semialdehyde + Pyruvate <=> (2S,4S)-4-Hydroxy-2,3,4,5-tetrahydrodipicolinate + H2O (R10147, EC 4.3.3.7). Catalysed by 4-hydroxy-tetrahydrodipicolinate synthase: dapA (PPUBIRD1_0048), dapA_2 (PPUBIRD1_1275), PPUBIRD1_3051, PPUBIRD1_3615.
4. (2S,4S)-4-Hydroxy-2,3,4,5-tetrahydrodipicolinate <=> 2,3,4,5-Tetrahydrodipicolinate. 2,3,4,5-Tetrahydrodipicolinate + NAD+ + H2O <=> (2S,4S)-4-Hydroxy-2,3,4,5-tetrahydrodipicolinate + NADH + H+ (R04198, EC 1.17.1.8). Catalysed by 4-hydroxy-tetrahydrodipicolinate reductase: PPUBIRD1_4427. Alternatively: 2,3,4,5-Tetrahydrodipicolinate + NADP+ + H2O <=> (2S,4S)-4-Hydroxy-2,3,4,5-tetrahydrodipicolinate + NADPH + H+ (R04199, EC 1.17.1.8). Catalysed by 4-hydroxy-tetrahydrodipicolinate reductase: PPUBIRD1_4427.
5. 2,3,4,5-Tetrahydrodipicolinate <=> N-Succinyl-2-L-amino-6-oxoheptanedioate. Succinyl-CoA + 2,3,4,5-Tetrahydrodipicolinate + H2O <=> CoA + N-Succinyl-2-L-amino-6-oxoheptanedioate (R04365, EC 2.3.1.117). Catalysed by 2,3,4,5-tetrahydropyridine-2,6-dicarboxylate N-succinyltransferase: PPUBIRD1_4030.
6. N-Succinyl-2-L-amino-6-oxoheptanedioate <=> N-Succinyl-LL-2,6-diaminoheptanedioate. N-Succinyl-LL-2,6-diaminoheptanedioate + 2-Oxoglutarate <=> N-Succinyl-2-L-amino-6-oxoheptanedioate + L-Glutamate (R04475, EC 2.6.1.17). Catalysed by acetylornithine/N-succinyldiaminopimelate aminotransferase: PPUBIRD1_0409; N-succinyldiaminopimelate aminotransferase: PPUBIRD1_4027.
7. N-Succinyl-LL-2,6-diaminoheptanedioate <=> LL-2,6-Diaminoheptanedioate. N-Succinyl-LL-2,6-diaminoheptanedioate + H2O <=> Succinate + LL-2,6-Diaminoheptanedioate (R02734, EC 3.5.1.18). Catalysed by succinyl-diaminopimelate desuccinylase: dapE (PPUBIRD1_4035).
8. LL-2,6-Diaminoheptanedioate <=> meso-2,6-Diaminoheptanedioate (R02735, EC 5.1.1.7). Catalysed by diaminopimelate epimerase: dapF (PPUBIRD1_5023).
9. meso-2,6-Diaminoheptanedioate <=> L-Lysine. meso-2,6-Diaminoheptanedioate <=> L-Lysine + CO2 (R00451, EC 4.1.1.20). Catalysed by diaminopimelate decarboxylase: lysA (PPUBIRD1_3577), lysA_2 (PPUBIRD1_5022).

Reaction sequence 11:
1. Cob(II)yrinate a,c diamide <=> Adenosyl cobyrinate a,c diamide. 2 ATP + 2 Cob(II)yrinate a,c diamide + [Reduced NADPH---hemoprotein reductase] <=> 2 Triphosphate + 2 Adenosyl cobyrinate a,c diamide + [Oxidized NADPH---hemoprotein reductase] (R12184, EC 2.5.1.17). Catalysed by cob(I)alamin adenosyltransferase: PPUBIRD1_4213; cob(I)alamin adenosyltransferase: cobO (PPUBIRD1_3945).
2. Adenosyl cobyrinate a,c diamide <=> Adenosyl cobyrinate hexaamide. Adenosyl cobyrinate a,c diamide + 4 L-Glutamine + 4 ATP + 4 H2O <=> Adenosyl cobyrinate hexaamide + 4 L-Glutamate + 4 Orthophosphate + 4 ADP (R05225, EC 6.3.5.10). Catalysed by adenosylcobyric acid synthase: cobQ (PPUBIRD1_3940).
3. Adenosyl cobyrinate hexaamide <=> Adenosyl cobinamide. ATP + Adenosyl cobyrinate hexaamide + (R)-1-Aminopropan-2-ol <=> ADP + Orthophosphate + Adenosyl cobinamide (R07302, EC 6.3.1.10). Catalysed by cobalamin biosynthesis protein CobC: cobC (PPUBIRD1_3941); adenosylcobinamide-phosphate synthase: cobD (PPUBIRD1_3942).
4. Adenosyl cobinamide <=> Adenosyl cobinamide phosphate. Adenosyl cobinamide + ATP <=> Adenosyl cobinamide phosphate + ADP (R05221, EC 2.7.1.156). Catalysed by adenosylcobinamide kinase / adenosylcobinamide-phosphate guanylyltransferase: cobU (PPUBIRD1_3939). Alternatively: Adenosyl cobinamide + GTP <=> Adenosyl cobinamide phosphate + GDP (R06558, EC 2.7.1.156). Catalysed by adenosylcobinamide kinase / adenosylcobinamide-phosphate guanylyltransferase: cobU.
- Alternative to steps 3-4: Adenosyl cobyrinate hexaamide <=> Adenosyl cobinamide phosphate. Adenosyl cobyrinate hexaamide + D-1-Aminopropan-2-ol O-phosphate + ATP <=> Adenosyl cobinamide phosphate + ADP + Orthophosphate (R06529, EC 6.3.1.10). Catalysed by cobalamin biosynthesis protein CobC: cobC; adenosylcobinamide-phosphate synthase: cobD.
5. Adenosyl cobinamide phosphate <=> Adenosine-GDP-cobinamide. Adenosyl cobinamide phosphate + GTP <=> Adenosine-GDP-cobinamide + Diphosphate (R05222, EC 2.7.7.62). Catalysed by adenosylcobinamide kinase / adenosylcobinamide-phosphate guanylyltransferase: cobU.
6. New starting compound: Dimethylbenzimidazole <=> N1-(5-Phospho-alpha-D-ribosyl)-5,6-dimethylbenzimidazole. Nicotinate D-ribonucleotide + Dimethylbenzimidazole <=> Nicotinate + N1-(5-Phospho-alpha-D-ribosyl)-5,6-dimethylbenzimidazole + H+ (R04148, EC 2.4.2.21). Catalysed by nicotinate-nucleotide--dimethylbenzimidazole phosphoribosyltransferase: cobT (PPUBIRD1_3938).
7. N1-(5-Phospho-alpha-D-ribosyl)-5,6-dimethylbenzimidazole <=> alpha-Ribazole. N1-(5-Phospho-alpha-D-ribosyl)-5,6-dimethylbenzimidazole + H2O <=> alpha-Ribazole + Orthophosphate (R04594, EC 3.1.3.73). Catalysed by alpha-ribazole phosphatase: PPUBIRD1_3937.
8. Adenosine-GDP-cobinamide + alpha-Ribazole <=> Cobamide coenzyme. Cobamide coenzyme + GMP <=> Adenosine-GDP-cobinamide + alpha-Ribazole (R05223, EC 2.7.8.26). Catalysed by adenosylcobinamide-GDP ribazoletransferase: PPUBIRD1_3936.

Reaction sequence 12:
1. Oxaloacetate + Propanoyl-CoA <=> 2-Methylcitrate. 2-Methylcitrate + CoA <=> Propanoyl-CoA + Oxaloacetate + H2O (R00931, EC 2.3.3.5). Catalysed by 2-methylcitrate synthase: PPUBIRD1_3351.
2. 2-Methylcitrate <=> 2-Methyl-trans-aconitate. 2-Methylcitrate <=> 2-Methyl-trans-aconitate + H2O (R11263, EC 4.2.1.117). Catalysed by 2-methylcitrate dehydratase (2-methyl-trans-aconitate forming): PPUBIRD1_3350.
3. 2-Methyl-trans-aconitate <=> (Z)-But-2-ene-1,2,3-tricarboxylate (R11264, EC 5.3.3.-). Catalysed by 2-methylaconitate isomerase: PPUBIRD1_3349.
- Alternative to steps 2-3: 2-Methylcitrate <=> (Z)-But-2-ene-1,2,3-tricarboxylate. 2-Methylcitrate <=> (Z)-But-2-ene-1,2,3-tricarboxylate + H2O (R04424, EC 4.2.1.79). Catalysed by 2-methylcitrate dehydratase: prpD (PPUBIRD1_3348).
4. (Z)-But-2-ene-1,2,3-tricarboxylate <=> (2S,3R)-3-Hydroxybutane-1,2,3-tricarboxylate. (2S,3R)-3-Hydroxybutane-1,2,3-tricarboxylate <=> (Z)-But-2-ene-1,2,3-tricarboxylate + H2O (R04425, EC 4.2.1.99). Catalysed by aconitate hydratase 2 / 2-methylisocitrate dehydratase: PPUBIRD1_3347; aconitate hydratase A / 2-methylisocitrate dehydratase: acnA.
5. (2S,3R)-3-Hydroxybutane-1,2,3-tricarboxylate <=> Succinate. (2S,3R)-3-Hydroxybutane-1,2,3-tricarboxylate <=> Pyruvate + Succinate (R00409, EC 4.1.3.30). Catalysed by isocitrate/methylisocitrate lyase: PPUBIRD1_1734; methylisocitrate lyase: prpB (PPUBIRD1_3352).
6. Succinate <=> Fumarate. Reaction R02164 (sdhA, sdhB, sdhC, sdhD), as in step 8 of reaction sequence 3.
7. Fumarate <=> (S)-Malate. Reaction R01082 (PPUBIRD1_0948, fumC, fumC_2), as in step 9 of reaction sequence 3.
8. (S)-Malate <=> Oxaloacetate. Reaction R00342 (PPUBIRD1_0698), as in step 10 of reaction sequence 3. Alternatively: Reaction R00361 (mqo1, mqo2, mqo3), as in step 10 of reaction sequence 3.

Reaction sequence 13:
1. GTP <=> 2,5-Diamino-6-(5-phospho-D-ribosylamino)pyrimidin-4(3H)-one. GTP + 4 H2O <=> Formate + 2,5-Diamino-6-(5-phospho-D-ribosylamino)pyrimidin-4(3H)-one + 2 Orthophosphate (R00425, EC 3.5.4.25). Catalysed by GTP cyclohydrolase II: ribA (PPUBIRD1_0563); 3,4-dihydroxy 2-butanone 4-phosphate synthase / GTP cyclohydrolase II: ribBA (PPUBIRD1_0557), PPUBIRD1_1966.
2. 2,5-Diamino-6-(5-phospho-D-ribosylamino)pyrimidin-4(3H)-one <=> 5-Amino-6-(5'-phosphoribosylamino)uracil. 2,5-Diamino-6-(5-phospho-D-ribosylamino)pyrimidin-4(3H)-one + H2O <=> 5-Amino-6-(5'-phosphoribosylamino)uracil + Ammonia (R03459, EC 3.5.4.26). Catalysed by diaminohydroxyphosphoribosylaminopyrimidine deaminase / 5-amino-6-(5-phosphoribosylamino)uracil reductase: ribD (PPUBIRD1_0555).
3. 5-Amino-6-(5'-phosphoribosylamino)uracil <=> 5-Amino-6-(5'-phospho-D-ribitylamino)uracil. 5-Amino-6-(5'-phospho-D-ribitylamino)uracil + NADP+ <=> 5-Amino-6-(5'-phosphoribosylamino)uracil + NADPH + H+ (R03458, EC 1.1.1.193). Catalysed by diaminohydroxyphosphoribosylaminopyrimidine deaminase / 5-amino-6-(5-phosphoribosylamino)uracil reductase: ribD.
4. 5-Amino-6-(5'-phospho-D-ribitylamino)uracil <=> 5-Amino-6-(1-D-ribitylamino)uracil. 5-Amino-6-(5'-phospho-D-ribitylamino)uracil + H2O <=> 5-Amino-6-(1-D-ribitylamino)uracil + Orthophosphate (R07280, EC 3.1.3.104). Catalysed by FMN hydrolase / 5-amino-6-(5-phospho-D-ribitylamino)uracil phosphatase: PPUBIRD1_5026.
5. New starting compound: D-Ribulose 5-phosphate <=> L-3,4-Dihydroxybutan-2-one 4-phosphate. D-Ribulose 5-phosphate <=> L-3,4-Dihydroxybutan-2-one 4-phosphate + Formate (R07281, EC 4.1.99.12). Catalysed by 3,4-dihydroxy 2-butanone 4-phosphate synthase: ribB (PPUBIRD1_0570); 3,4-dihydroxy 2-butanone 4-phosphate synthase / GTP cyclohydrolase II: ribBA, PPUBIRD1_1966.
6. 5-Amino-6-(1-D-ribitylamino)uracil + L-3,4-Dihydroxybutan-2-one 4-phosphate <=> 6,7-Dimethyl-8-(D-ribityl)lumazine. 5-Amino-6-(1-D-ribitylamino)uracil + L-3,4-Dihydroxybutan-2-one 4-phosphate <=> 6,7-Dimethyl-8-(D-ribityl)lumazine + 2 H2O + Orthophosphate (R04457, EC 2.5.1.78). Catalysed by 6,7-dimethyl-8-ribityllumazine synthase: ribH (PPUBIRD1_0558).
7. 6,7-Dimethyl-8-(D-ribityl)lumazine <=> Riboflavin. 2 6,7-Dimethyl-8-(D-ribityl)lumazine <=> Riboflavin + 5-Amino-6-(1-D-ribitylamino)uracil (R00066, EC 2.5.1.9). Catalysed by riboflavin synthase: PPUBIRD1_0556, ribE (PPUBIRD1_2818).
8. Riboflavin <=> FMN. ATP + Riboflavin <=> ADP + FMN (R00549, EC 2.7.1.26). Catalysed by riboflavin kinase / FMN adenylyltransferase: PPUBIRD1_0653.
9. FMN <=> FAD. ATP + FMN <=> Diphosphate + FAD (R00161, EC 2.7.7.2). Catalysed by riboflavin kinase / FMN adenylyltransferase: PPUBIRD1_0653.

Reaction sequence 14:
1. L-Leucine <=> 4-Methyl-2-oxopentanoate. L-Leucine + 2-Oxoglutarate <=> 4-Methyl-2-oxopentanoate + L-Glutamate (R01090, EC 2.6.1.42). Catalysed by branched-chain amino acid aminotransferase: PPUBIRD1_2284.
2. 4-Methyl-2-oxopentanoate + Enzyme N6-(lipoyl)lysine => [Dihydrolipoyllysine-residue (2-methylpropanoyl)transferase] S-(3-methylbutanoyl)dihydrolipoyllysine. 4-Methyl-2-oxopentanoate + Thiamin diphosphate <=> 3-Methyl-1-hydroxybutyl-ThPP + CO2 (R07601, EC 1.2.4.4). Catalysed by 2-oxoisovalerate dehydrogenase E1 component subunit alpha: PPUBIRD1_1441; 2-oxoisovalerate dehydrogenase E1 component subunit beta: PPUBIRD1_1440. Then: 3-Methyl-1-hydroxybutyl-ThPP + Enzyme N6-(lipoyl)lysine <=> [Dihydrolipoyllysine-residue (2-methylpropanoyl)transferase] S-(3-methylbutanoyl)dihydrolipoyllysine + Thiamin diphosphate (R07602, EC 1.2.4.4). Catalysed by 2-oxoisovalerate dehydrogenase E1 component subunit alpha: PPUBIRD1_1441; 2-oxoisovalerate dehydrogenase E1 component subunit beta: PPUBIRD1_1440.
3. [Dihydrolipoyllysine-residue (2-methylpropanoyl)transferase] S-(3-methylbutanoyl)dihydrolipoyllysine <=> 3-Methylbutanoyl-CoA + Enzyme N6-(dihydrolipoyl)lysine. 3-Methylbutanoyl-CoA + Enzyme N6-(dihydrolipoyl)lysine <=> CoA + [Dihydrolipoyllysine-residue (2-methylpropanoyl)transferase] S-(3-methylbutanoyl)dihydrolipoyllysine (R04097, EC 2.3.1.168). Catalysed by 2-oxoisovalerate dehydrogenase E2 component (dihydrolipoyl transacylase): bkdB (PPUBIRD1_1439).
4. Enzyme N6-(dihydrolipoyl)lysine <=> Enzyme N6-(lipoyl)lysine. Reaction R07618 (lpd3, lpdV, lpdG), as in step 6 of reaction sequence 3.
5. From the product of step 3: 3-Methylbutanoyl-CoA <=> 3-Methylcrotonyl-CoA. 3-Methylbutanoyl-CoA + FAD <=> 3-Methylcrotonyl-CoA + FADH2 (R04095, EC 1.3.8.4, 1.3.8.7). Catalysed by acyl-CoA dehydrogenase: PPUBIRD1_2037, PPUBIRD1_3245; isovaleryl-CoA dehydrogenase: ivd (PPUBIRD1_1760).
6. 3-Methylcrotonyl-CoA <=> 3-Methylglutaconyl-CoA. ATP + 3-Methylcrotonyl-CoA + HCO3- <=> ADP + Orthophosphate + 3-Methylglutaconyl-CoA (R04138, EC 6.4.1.4). Catalysed by 3-methylcrotonyl-CoA carboxylase alpha subunit: PPUBIRD1_1757; 3-methylcrotonyl-CoA carboxylase beta subunit: PPUBIRD1_1759.
7. 3-Methylglutaconyl-CoA <=> (S)-3-Hydroxy-3-methylglutaryl-CoA. (S)-3-Hydroxy-3-methylglutaryl-CoA <=> 3-Methylglutaconyl-CoA + H2O (R02085, EC 4.2.1.18). Catalysed by methylglutaconyl-CoA hydratase: PPUBIRD1_1758.
8. (S)-3-Hydroxy-3-methylglutaryl-CoA <=> Acetoacetate. (S)-3-Hydroxy-3-methylglutaryl-CoA <=> Acetyl-CoA + Acetoacetate (R01360, EC 4.1.3.4). Catalysed by hydroxymethylglutaryl-CoA lyase: PPUBIRD1_2254.

Reaction sequence 15:
1. Chorismate <=> 4-Hydroxybenzoate. 4-Hydroxybenzoate + Pyruvate <=> Chorismate (R01302, EC 4.1.3.40). Catalysed by chorismate lyase: PPUBIRD1_5109.
2. 4-Hydroxybenzoate + all-trans-Polyprenyl diphosphate <=> 4-Hydroxy-3-polyprenylbenzoate. all-trans-Polyprenyl diphosphate + 4-Hydroxybenzoate <=> 4-Hydroxy-3-polyprenylbenzoate + Diphosphate (R05000, EC 2.5.1.39). Catalysed by 4-hydroxybenzoate polyprenyltransferase: ubiA (PPUBIRD1_5110).
3. 4-Hydroxy-3-polyprenylbenzoate <=> 2-Polyprenylphenol. 2-Polyprenylphenol + CO2 <=> 4-Hydroxy-3-polyprenylbenzoate (R04985, EC 4.1.1.98). Catalysed by 4-hydroxy-3-polyprenylbenzoate decarboxylase: PPUBIRD1_5009; flavin prenyltransferase: ubiD (PPUBIRD1_0597).
4. 2-Polyprenylphenol <=> 2-Polyprenyl-6-hydroxyphenol. 2-Polyprenylphenol + NADPH + H+ + Oxygen <=> 2-Polyprenyl-6-hydroxyphenol + NADP+ + H2O (R08768, EC 1.14.13.240). Catalysed by 2-polyprenylphenol 6-hydroxylase: ubiF (PPUBIRD1_4992).
5. 2-Polyprenyl-6-hydroxyphenol <=> 2-Polyprenyl-6-methoxyphenol. 2-Polyprenyl-6-hydroxyphenol + S-Adenosyl-L-methionine <=> 2-Polyprenyl-6-methoxyphenol + S-Adenosyl-L-homocysteine (R08769, EC 2.1.1.222). Catalysed by 2-polyprenyl-6-hydroxyphenyl methylase / 3-demethylubiquinone-9 3-methyltransferase: ubiG (PPUBIRD1_3848).
6. 2-Polyprenyl-6-methoxyphenol <=> 2-Methoxy-6-all-trans-polyprenyl-1,4-benzoquinol. 2-Polyprenyl-6-methoxyphenol + Oxygen <=> 2-Methoxy-6-all-trans-polyprenyl-1,4-benzoquinol + H2O (R12658, EC 1.14.13.-). Catalysed by 2-octaprenyl-6-methoxyphenol hydroxylase: ubiH (PPUBIRD1_4994).
7. 2-Methoxy-6-all-trans-polyprenyl-1,4-benzoquinol <=> 5-Methoxy-2-methyl-3-(all-trans-polyprenyl)benzene-1,4-diol. S-Adenosyl-L-methionine + 2-Methoxy-6-all-trans-polyprenyl-1,4-benzoquinol <=> S-Adenosyl-L-homocysteine + 5-Methoxy-2-methyl-3-(all-trans-polyprenyl)benzene-1,4-diol (R09737, EC 2.1.1.201). Catalysed by demethylmenaquinone methyltransferase / 2-methoxy-6-polyprenyl-1,4-benzoquinol methylase: ubiE (PPUBIRD1_4799).
8. 5-Methoxy-2-methyl-3-(all-trans-polyprenyl)benzene-1,4-diol <=> 3-Demethylubiquinol. 5-Methoxy-2-methyl-3-(all-trans-polyprenyl)benzene-1,4-diol + Reduced acceptor + Oxygen <=> 3-Demethylubiquinol + Acceptor + H2O (R12067, EC 1.14.99.60). Catalysed by 3-demethoxyubiquinol 3-hydroxylase: PPUBIRD1_0464.
9. 3-Demethylubiquinol <=> Ubiquinol. S-Adenosyl-L-methionine + 3-Demethylubiquinol <=> S-Adenosyl-L-homocysteine + Ubiquinol (R12657, EC 2.1.1.64). Catalysed by 2-polyprenyl-6-hydroxyphenyl methylase / 3-demethylubiquinone-9 3-methyltransferase: ubiG.

Reaction sequence 16 (genes listed for only part of it):
1. L-Lysine <=> D-Lysine (R00460, EC 5.1.1.10). Catalysed by amino-acid racemase: alr (PPUBIRD1_2040).
2. D-Lysine <=> 6-Amino-2-oxohexanoate (R13034). Catalysed by D-lysine oxidase: PPUBIRD1_2196.
3. 6-Amino-2-oxohexanoate <=> Delta1-Piperideine-2-carboxylate. 6-Amino-2-oxohexanoate <=> Delta1-Piperideine-2-carboxylate + H2O (R04175). Non-enzymatic.
4. Delta1-Piperideine-2-carboxylate <=> L-Pipecolate. L-Pipecolate + NADP+ <=> Delta1-Piperideine-2-carboxylate + NADPH + H+ (R02203, EC 1.5.1.21). Catalysed by delta1-piperideine-2-carboxylate reductase: dpkA (PPUBIRD1_2201).
5. L-Pipecolate <=> (S)-2,3,4,5-Tetrahydropyridine-2-carboxylate. (S)-2,3,4,5-Tetrahydropyridine-2-carboxylate <=> L-Pipecolate (R08414). Catalysed by L-pipecolate oxidase: PPUBIRD1_5051.
6. (S)-2,3,4,5-Tetrahydropyridine-2-carboxylate <=> L-2-Aminoadipate 6-semialdehyde. Reaction R02317. No gene is listed for this step.
7. L-2-Aminoadipate 6-semialdehyde <=> L-2-Aminoadipate (R13037). Catalysed by L-aminoadipate-semialdehyde dehydrogenase: PPUBIRD1_5052.
8. L-2-Aminoadipate <=> 2-Oxoadipate. L-2-Aminoadipate + 2-Oxoglutarate <=> 2-Oxoadipate + L-Glutamate (R01939, EC 2.6.1.39). Catalysed by 2-aminoadipate transaminase: PPUBIRD1_1742.
9. 2-Oxoadipate <=> (R)-2-Hydroxyglutarate. 2-Oxoadipate + Oxygen <=> (R)-2-Hydroxyglutarate + CO2 (R13011, EC 1.13.11.93). Catalysed by 2-oxoadipate dioxygenase/decarboxylase: PPUBIRD1_5054.
10. (R)-2-Hydroxyglutarate <=> 2-Oxoglutarate (R13036, EC 1.1.-.-). Catalysed by (R)-2-hydroxyglutarate dehydrogenase: PPUBIRD1_1407.
11. 2-Oxoglutarate <=> Succinate. Reaction R12216 (PPUBIRD1_2827), as in step 5 of reaction sequence 8.

Reaction sequence 17:
1. ADP <=> dADP. dADP + Thioredoxin disulfide + H2O <=> Thioredoxin + ADP (R02017, EC 1.17.4.1). Catalysed by ribonucleoside-diphosphate reductase alpha chain: nrdA (PPUBIRD1_1220); ribonucleoside-diphosphate reductase beta chain: nrdB (PPUBIRD1_1218).
2. dADP <=> dATP. ATP + dADP <=> ADP + dATP (R01137, EC 2.7.4.6). Catalysed by nucleoside-diphosphate kinase: ndk (PPUBIRD1_0900).
3. New starting compound: GDP <=> dGDP. dGDP + Thioredoxin disulfide + H2O <=> GDP + Thioredoxin (R02019, EC 1.17.4.1). Catalysed by ribonucleoside-diphosphate reductase alpha chain: nrdA; ribonucleoside-diphosphate reductase beta chain: nrdB.
4. dGDP <=> dGTP. ATP + dGDP <=> ADP + dGTP (R01857, EC 2.7.4.6). Catalysed by nucleoside-diphosphate kinase: ndk.
5. New starting compound: CDP <=> dCDP. dCDP + Thioredoxin disulfide + H2O <=> Thioredoxin + CDP (R02024, EC 1.17.4.1). Catalysed by ribonucleoside-diphosphate reductase alpha chain: nrdA; ribonucleoside-diphosphate reductase beta chain: nrdB.
6. dCDP <=> dCTP. ATP + dCDP <=> ADP + dCTP (R02326, EC 2.7.4.6). Catalysed by nucleoside-diphosphate kinase: ndk.
7. New starting compound: UDP <=> dUDP. dUDP + Thioredoxin disulfide + H2O <=> Thioredoxin + UDP (R02018, EC 1.17.4.1). Catalysed by ribonucleoside-diphosphate reductase alpha chain: nrdA; ribonucleoside-diphosphate reductase beta chain: nrdB.
8. dUDP <=> dUTP. ATP + dUDP <=> ADP + dUTP (R02331, EC 2.7.4.6). Catalysed by nucleoside-diphosphate kinase: ndk.

Reaction sequence 18:
1. Oxaloacetate <=> Phosphoenolpyruvate. ATP + Oxaloacetate <=> ADP + Phosphoenolpyruvate + CO2 (R00341, EC 4.1.1.49). Catalysed by phosphoenolpyruvate carboxykinase (ATP): pckA (PPUBIRD1_0280).
2. Phosphoenolpyruvate <=> 2-Phospho-D-glycerate. 2-Phospho-D-glycerate <=> Phosphoenolpyruvate + H2O (R00658, EC 4.2.1.11). Catalysed by enolase 1/2/3: eno (PPUBIRD1_4003).
3. 2-Phospho-D-glycerate <=> 3-Phospho-D-glycerate (R01518, EC 5.4.2.12). Catalysed by 2,3-bisphosphoglycerate-independent phosphoglycerate mutase: pgm (PPUBIRD1_4844).
4. 3-Phospho-D-glycerate <=> 3-Phospho-D-glyceroyl phosphate. ATP + 3-Phospho-D-glycerate <=> ADP + 3-Phospho-D-glyceroyl phosphate (R01512, EC 2.7.2.3). Catalysed by phosphoglycerate kinase: pgk (PPUBIRD1_4747).
5. 3-Phospho-D-glyceroyl phosphate <=> D-Glyceraldehyde 3-phosphate. D-Glyceraldehyde 3-phosphate + Orthophosphate + NAD+ <=> 3-Phospho-D-glyceroyl phosphate + NADH + H+ (R01061, EC 1.2.1.12). Catalysed by glyceraldehyde 3-phosphate dehydrogenase (phosphorylating): gap (PPUBIRD1_1059), gap_2 (PPUBIRD1_3505).
6. D-Glyceraldehyde 3-phosphate <=> Glycerone phosphate (R01015, EC 5.3.1.1). Catalysed by triosephosphate isomerase (TIM): tpiA (PPUBIRD1_4417).
7. Glycerone phosphate + D-Glyceraldehyde 3-phosphate <=> D-Fructose 1,6-bisphosphate. D-Fructose 1,6-bisphosphate <=> Glycerone phosphate + D-Glyceraldehyde 3-phosphate (R01068, EC 4.1.2.13). Catalysed by fructose-bisphosphate aldolase, class II: fda (PPUBIRD1_4744).
8. D-Fructose 1,6-bisphosphate <=> D-Fructose 6-phosphate. D-Fructose 1,6-bisphosphate + H2O <=> D-Fructose 6-phosphate + Orthophosphate (R00762, EC 3.1.3.11). Catalysed by fructose-1,6-bisphosphatase I: fbp (PPUBIRD1_4829).

Reaction sequence 19:
1. Benzoate <=> (1R,6S)-1,6-Dihydroxycyclohexa-2,4-diene-1-carboxylate. Benzoate + NADH + H+ + Oxygen <=> (1R,6S)-1,6-Dihydroxycyclohexa-2,4-diene-1-carboxylate + NAD+ (R05621, EC 1.14.12.10). Catalysed by benzoate/toluate 1,2-dioxygenase subunit alpha: benA (PPUBIRD1_2572); benzoate/toluate 1,2-dioxygenase subunit beta: PPUBIRD1_2571; benzoate/toluate 1,2-dioxygenase reductase component: benC (PPUBIRD1_2570).
2. (1R,6S)-1,6-Dihydroxycyclohexa-2,4-diene-1-carboxylate <=> Catechol. (1R,6S)-1,6-Dihydroxycyclohexa-2,4-diene-1-carboxylate + NAD+ <=> Catechol + NADH + CO2 + H+ (R00813, EC 1.3.1.25). Catalysed by dihydroxycyclohexadiene carboxylate dehydrogenase: benD (PPUBIRD1_2569).
3. New starting compound: Toluate <=> cis-1,2-Dihydroxy-4-methylcyclohexa-3,5-diene-1-carboxylate. Toluate + Oxygen + NADH + H+ <=> cis-1,2-Dihydroxy-4-methylcyclohexa-3,5-diene-1-carboxylate + NAD+ (R05290, EC 1.14.12.-). Catalysed by benzoate/toluate 1,2-dioxygenase subunit alpha: benA; benzoate/toluate 1,2-dioxygenase subunit beta: PPUBIRD1_2571; benzoate/toluate 1,2-dioxygenase reductase component: benC.
4. cis-1,2-Dihydroxy-4-methylcyclohexa-3,5-diene-1-carboxylate <=> 4-Methylcatechol. cis-1,2-Dihydroxy-4-methylcyclohexa-3,5-diene-1-carboxylate + NAD+ <=> 4-Methylcatechol + CO2 + NADH + H+ (R05292, EC 1.3.1.67). Catalysed by dihydroxycyclohexadiene carboxylate dehydrogenase: benD.
5. New starting compound: o-Toluate <=> 1,2-Dihydroxy-6-methylcyclohexa-3,5-dienecarboxylate. o-Toluate + Oxygen + NADH + H+ <=> 1,2-Dihydroxy-6-methylcyclohexa-3,5-dienecarboxylate + NAD+ (R05428, EC 1.14.12.-). Catalysed by benzoate/toluate 1,2-dioxygenase subunit alpha: benA; benzoate/toluate 1,2-dioxygenase subunit beta: PPUBIRD1_2571; benzoate/toluate 1,2-dioxygenase reductase component: benC.
6. 1,2-Dihydroxy-6-methylcyclohexa-3,5-dienecarboxylate <=> 2,3-Dihydroxytoluene. 1,2-Dihydroxy-6-methylcyclohexa-3,5-dienecarboxylate + NAD+ <=> 2,3-Dihydroxytoluene + NADH + CO2 + H+ (R05314, EC 1.3.1.68). Catalysed by dihydroxycyclohexadiene carboxylate dehydrogenase: benD.
7. New starting compound: m-Methylbenzoate <=> 1,6-Dihydroxy-5-methylcyclohexa-2,4-dienecarboxylate. m-Methylbenzoate + NADH + Oxygen + H+ <=> 1,6-Dihydroxy-5-methylcyclohexa-2,4-dienecarboxylate + NAD+ (R05665, EC 1.14.12.-). Catalysed by benzoate/toluate 1,2-dioxygenase subunit alpha: benA; benzoate/toluate 1,2-dioxygenase subunit beta: PPUBIRD1_2571; benzoate/toluate 1,2-dioxygenase reductase component: benC.
8. 1,6-Dihydroxy-5-methylcyclohexa-2,4-dienecarboxylate <=> 2,3-Dihydroxytoluene. 1,6-Dihydroxy-5-methylcyclohexa-2,4-dienecarboxylate + NAD+ <=> 2,3-Dihydroxytoluene + CO2 + NADH + H+ (R05309, EC 1.3.1.-). Catalysed by dihydroxycyclohexadiene carboxylate dehydrogenase: benD.

Reaction sequence 20:
1. L-Glutamyl-tRNA(Glu) <=> (S)-4-Amino-5-oxopentanoate. Reaction R04109 (hemA), as in step 2 of reaction sequence 7.
2. (S)-4-Amino-5-oxopentanoate <=> 5-Aminolevulinate. Reaction R02272 (hemL), as in step 3 of reaction sequence 7.
3. 5-Aminolevulinate <=> Porphobilinogen. Reaction R00036 (hemB), as in step 4 of reaction sequence 7.
4. Porphobilinogen <=> Hydroxymethylbilane. Reaction R00084 (hemC), as in step 5 of reaction sequence 7.
5. Hydroxymethylbilane <=> Uroporphyrinogen III. Reaction R03165 (hemD), as in step 6 of reaction sequence 7.
6. Uroporphyrinogen III <=> Precorrin 2. 2 S-Adenosyl-L-methionine + Uroporphyrinogen III <=> 2 S-Adenosyl-L-homocysteine + Precorrin 2 (R03194, EC 2.1.1.107). Catalysed by uroporphyrin-III C-methyltransferase / precorrin-2 dehydrogenase / sirohydrochlorin ferrochelatase: cysG (PPUBIRD1_1815); uroporphyrin-III C-methyltransferase: PPUBIRD1_3562; uroporphyrin-III C-methyltransferase: PPUBIRD1_0218.
7. Precorrin 2 <=> Sirohydrochlorin. Precorrin 2 + NAD+ <=> Sirohydrochlorin + NADH + H+ (R03947, EC 1.3.1.76). Catalysed by uroporphyrin-III C-methyltransferase / precorrin-2 dehydrogenase / sirohydrochlorin ferrochelatase: cysG.

Name of this pathway: Metabolic pathways - Pseudomonas putida BIRD-1
KEGG pathway ppb01100
